A KEGG organism pathway
Organism: Listeria ivanovii subsp. londoniensis WSLC 30167 (Prokaryotes > Bacteria > Bacilli > Listeria)
Projected from a reference pathway through KEGG orthologs, so not all of it need apply to this organism.

[Reaction sequence 1 (genes listed for only part of it)]
1) D-Fructose 6-phosphate <=> D-Mannose 6-phosphate. D-Mannose 6-phosphate <=> D-Fructose 6-phosphate (R00772, EC 5.3.1.8). Catalysed by mannose-6-phosphate isomerase: JL58_11205.
2) D-Mannose 6-phosphate <=> D-Mannose 1-phosphate (R01818, EC 5.4.2.8). Catalysed by phosphomannomutase: JL58_04505.
3) D-Mannose 1-phosphate => GDP-mannose. Reaction R00885. No gene is listed for this step.

[Further reactions]
* D-Fructose => D-Fructose 6-phosphate. ATP + D-Fructose <=> ADP + D-Fructose 6-phosphate (R00760, EC 2.7.1.4). Catalysed by fructokinase: JL58_04195.
* D-Fructose 6-phosphate => D-Fructose 1,6-bisphosphate. ATP + D-Fructose 6-phosphate <=> ADP + D-Fructose 1,6-bisphosphate (R00756, EC 2.7.1.11). Catalysed by 6-phosphofructokinase 1: JL58_08230.
* D-Fructose 1,6-bisphosphate => D-Fructose 6-phosphate. D-Fructose 1,6-bisphosphate + H2O <=> D-Fructose 6-phosphate + Orthophosphate (R00762, EC 3.1.3.11). Catalysed by fructose-1,6-bisphosphatase III: JL58_04325.
* D-Fructose 1,6-bisphosphate <=> D-Glyceraldehyde 3-phosphate. D-Fructose 1,6-bisphosphate <=> Glycerone phosphate + D-Glyceraldehyde 3-phosphate (R01068, EC 4.1.2.13). Catalysed by fructose-bisphosphate aldolase, class II: JL58_01895, JL58_11345, JL58_11350.
* D-Glyceraldehyde 3-phosphate <=> Glycerone phosphate (R01015, EC 5.3.1.1). Catalysed by triosephosphate isomerase (TIM): JL58_01705, tpiA (JL58_12665).
* D-Fructose 1-phosphate <=> Glycerone phosphate + D-Glyceraldehyde (R02568, EC 4.1.2.13). Catalysed by fructose-bisphosphate aldolase, class II: JL58_01895, JL58_11345, JL58_11350.
* D-Fructose 1-phosphate => D-Fructose 1,6-bisphosphate. ATP + D-Fructose 1-phosphate <=> ADP + D-Fructose 1,6-bisphosphate (R13203, EC 2.7.1.56). Catalysed by 1-phosphofructokinase: JL58_11140, JL58_12030.
* D-Fructose => D-Fructose 1-phosphate. Protein N(pi)-phospho-L-histidine + D-Fructose <=> Protein histidine + D-Fructose 1-phosphate (R03232, EC 2.7.1.202). Catalysed by fructose PTS system EIIA component: JL58_01885, JL58_03220, JL58_11365; fructose PTS system EIIB component: JL58_11360; fructose PTS system EIIBC or EIIC component: JL58_01890, JL58_07400, JL58_11355, JL58_12025.
* D-Mannose => D-Mannose 6-phosphate. Protein N(pi)-phospho-L-histidine + D-Mannose <=> Protein histidine + D-Mannose 6-phosphate (R02630, EC 2.7.1.191). Catalysed by mannose PTS system EIIA component: JL58_00285, JL58_03985, JL58_10605; mannose PTS system EIIAB component: JL58_00630; mannose PTS system EIIC component: JL58_00295, JL58_00635, JL58_03975; mannose PTS system EIID component: JL58_00300, JL58_00640, JL58_03970.
* D-Sorbitol <=> D-Fructose. D-Sorbitol + NAD+ <=> D-Fructose + NADH + H+ (R00875, EC 1.1.1.14). Catalysed by L-iditol 2-dehydrogenase: JL58_13820, JL58_13825.
* alpha-D-Glucose <=> D-Fructose (R00878, EC 5.3.1.5). Catalysed by xylose isomerase: JL58_02830, JL58_02860.
* D-Sorbitol => Sorbitol 6-phosphate. Protein N(pi)-phospho-L-histidine + D-Sorbitol <=> Protein histidine + Sorbitol 6-phosphate (R05820, EC 2.7.1.198). Catalysed by glucitol/sorbitol PTS system EIIA component: JL58_02605; glucitol/sorbitol PTS system EIIB component: JL58_02610; glucitol/sorbitol PTS system EIIC component: JL58_02615.
* L-Fuculose 1-phosphate => (S)-Lactaldehyde + Glycerone phosphate. L-Fuculose 1-phosphate <=> Glycerone phosphate + (S)-Lactaldehyde (R02262, EC 4.1.2.17). Catalysed by L-fuculose-phosphate aldolase: JL58_11135.
* D-Allose 6-phosphate <=> D-Allulose 6-phosphate (R09030, EC 5.3.1.6). Catalysed by ribose 5-phosphate isomerase B: JL58_01700, JL58_03775, JL58_13810, JL58_13875.

This pathway is Fructose and mannose metabolism - Listeria ivanovii subsp. londoniensis WSLC 30167.
KEGG pathway lia00051
Class: Metabolism > Carbohydrate metabolism
